One subsystem of Path2Models BMID000000142169, a genome-scale metabolic model of Corynebacterium ulcerans 0102: 6 reactions and 8 genes.
The model assigns no subsystems; reactions are grouped by the KEGG pathway of their KEGG reaction, so a group may be only a fragment of its pathway. Arrows are two-way because the pipeline did not curate directions.

reaction | equation | compartment | EC | gene rule | PMID
ATP:D-glucose 6-phosphotransferase | H(+) + beta-D-glucose 6-phosphate(2-) + ADP ⇌ ATP + D-glucopyranose | intracellular | 2.7.1.1, 2.7.1.2 | CULC0102_1653 or CULC0102_2297 | -
1D-myo-inositol-3-phosphate lyase (isomerizing) | beta-D-glucose 6-phosphate(2-) ⇌ 1D-myo-inositol 3-phosphate(2-) | intracellular | 5.5.1.4 | CULC0102_0091 | -
1D-myo-Inositol 3-phosphate phosphohydrolase | H2O + 1D-myo-inositol 3-phosphate(2-) ⇌ myo-inositol + phosphate | intracellular | 3.1.3.25 | CULC0102_1432 or CULC0102_1590 | -
dTDPglucose 4,6-hydro-lyase | H2O + dTDP-4-dehydro-6-deoxy-alpha-D-glucose ⇌ dTDP-alpha-D-glucose | intracellular | 4.2.1.46 | CULC0102_0328 | -
dTTP:alpha-D-glucose-1-phosphate thymidylyltransferase | H(+) + diphosphate(3-) + dTDP-alpha-D-glucose ⇌ H(+) + dTTP(3-) + alpha-D-glucose 1-phosphate(2-) | intracellular | 2.7.7.24, 2.7.7.33 | CULC0102_0326 | -
alpha-D-Glucose 1-phosphate 1,6-phosphomutase | beta-D-glucose 6-phosphate(2-) ⇌ alpha-D-glucose 1-phosphate(2-) | intracellular | 5.4.2.2, 5.4.2.5 | CULC0102_1907 | -

Subsystem: Streptomycin biosynthesis